A KEGG organism pathway
Organism: Candidatus Arthromitus sp. SFB-mouse-Yit (Prokaryotes > Bacteria > Clostridia > Neoarthromitus)
Genes are placed on KEGG's reference pathway by orthology. The organism may not use every step.

Reactions
* L-Aspartate => 4-Phospho-L-aspartate. ATP + L-Aspartate <=> ADP + 4-Phospho-L-aspartate (R00480, EC 2.7.2.4). Catalysed by aspartate kinase: MOUSESFB_0699, lysC (MOUSESFB_0141).
* 4-Phospho-L-aspartate => L-Aspartate 4-semialdehyde. L-Aspartate 4-semialdehyde + Orthophosphate + NADP+ <=> 4-Phospho-L-aspartate + NADPH + H+ (R02291, EC 1.2.1.11). Catalysed by aspartate-semialdehyde dehydrogenase: asd (MOUSESFB_0457).
* Glycine <=> L-Serine. 5,10-Methylenetetrahydrofolate + Glycine + H2O <=> Tetrahydrofolate + L-Serine (R00945, EC 2.1.2.1). Catalysed by glycine hydroxymethyltransferase: glyA (MOUSESFB_0796).
* D-Glycerate <=> Hydroxypyruvate. D-Glycerate + NAD+ <=> Hydroxypyruvate + NADH + H+ (R01388, EC 1.1.1.29). Catalysed by glycerate dehydrogenase: MOUSESFB_0972.
* 2-Phospho-D-glycerate <=> 3-Phospho-D-glycerate (R01518, EC 5.4.2.12). Catalysed by 2,3-bisphosphoglycerate-independent phosphoglycerate mutase: gpmI (MOUSESFB_0177).

The pathway described above: Glycine, serine and threonine metabolism - Candidatus Arthromitus sp. SFB-mouse-Yit
KEGG pathway asm00260
Class: Metabolism > Amino acid metabolism
